Triacylglycerol Degradation TG(18:2(9Z,12Z)/16:0/22:1(13Z)) (SMP0013055, PW013919)

Organism: Arabidopsis thaliana
Category: Metabolite Pathway / Metabolic

Description:
In higher plants, the primary seed storage reserve is triacylglycerol rather than carbohydrates. Thus, triacylglycerol degradation is an important pathway from which plants obtain energy for growth. First, triacylglycerol lipase, an enzyme localized to the oil body (storage vacuole) membrane, catalyzes the conversion of a triglyceride into a 1,2-diglyceride. Second, the predicted enzyme diglyceride lipase (coloured orange in the image) is theorized to catalyze the conversion of a 1,2-diglyceride iinto a 2-acylglycerol. Third, a 2-acylglycerol is spontaneously converted into a 1-monoglyceride. Fourth, acylhydrolase catalyzes the conversion of a 1-monoglyceride into glycerol. Fifth, glycerol kinase catalyzes the conversion of glycerol into glycerol 3-phosphate. Sixth, glycerol-3-phosphate dehydrogenase (coloured dark green in the image), localized to the mitochondrial inner membrane, catalyzes the conversion of glycerol 3-phosphate into glycerone phosphate.

Proteins:
glycerol kinase (NHO1, Q9M8L4); acylhydrolase (DSEL, O49523); glycerol 3-phosphate transporter (?, Z0Z000); glycerol-3-phosphate dehydrogenase (SDP6, Q9SS48); diglyceride lipase (?, Z0Z000); triacylglycerol lipase (SDP1, Q9LZA6)

Metabolites:
Adenosine diphosphate; Adenosine triphosphate; DG(18:2(9Z,12Z)/16:0/0:0); Erucic acid; Glycerol; Glycerol 3-phosphate; Glycerone phosphate; Hydrogen Ion; Linoleic acid; MG(0:0/16:0/0:0); MG(16:0/0:0/0:0); Palmitic acid; TG(18:2(9Z,12Z)/16:0/22:1(13Z)); Water; an electron-transfer quinone; electron-transfer quinol

Steps:
1. Water + TG(18:2(9Z,12Z)/16:0/22:1(13Z)) => Hydrogen Ion + DG(18:2(9Z,12Z)/16:0/0:0) + Erucic acid; catalysed by triacylglycerol lipase (SDP1); EC 3.1.1.3
2. Water + DG(18:2(9Z,12Z)/16:0/0:0) => Linoleic acid + Hydrogen Ion + MG(0:0/16:0/0:0); catalysed by diglyceride lipase (?); EC 3.1.1.34/3.1.1.79
3. MG(0:0/16:0/0:0) => MG(16:0/0:0/0:0); spontaneous
4. Water + MG(16:0/0:0/0:0) => Glycerol + Palmitic acid + Hydrogen Ion; catalysed by acylhydrolase (DSEL); EC 3.1.1.23
5. Glycerol + Adenosine triphosphate <=> Adenosine diphosphate + Hydrogen Ion + Glycerol 3-phosphate; catalysed by glycerol kinase (NHO1); EC 2.7.1.30
6. Transport: Glycerol 3-phosphate [Cytosol] => Glycerol 3-phosphate [Mitochondrial Inner Membrane]; transporter: glycerol 3-phosphate transporter (?)
7. Glycerol 3-phosphate + an electron-transfer quinone => Glycerone phosphate + electron-transfer quinol; catalysed by glycerol-3-phosphate dehydrogenase (SDP6); EC 1.1.5.3

Linked pathways:
diacylglycerol and triacylglycerol biosynthesis via TG(18:2(9Z,12Z)/16:0/22:1(13Z))

References:
PMID 22303259, PMID 21477884, PMID 14756771, PMID 12586344, PMID 11130712, PMID 27862469, PMID 11130713